Pathway: Polyketide sugar unit biosynthesis - Streptococcus pyogenes MGAS15252 (serotype M59)
KEGG pathway stg00523
Organism: Streptococcus pyogenes MGAS15252 (serotype M59) (Prokaryotes > Bacteria > Bacilli > Streptococcus)
Projected from a reference pathway through KEGG orthologs, so not all of it need apply to this organism.
Class: Metabolism > Metabolism of terpenoids and polyketides

dTDP-L-Rha biosynthesis, Glc-1P => dTDP-L-Rha (module M00793, complete in this genome):
1. D-Glucose 1-phosphate => dTDP-glucose. dTTP + D-Glucose 1-phosphate <=> Diphosphate + dTDP-glucose (R02328, EC 2.7.7.24). Catalysed by glucose-1-phosphate thymidylyltransferase: rfbA (MGAS15252_0763).
2. dTDP-glucose => dTDP-4-oxo-6-deoxy-D-glucose. dTDP-glucose <=> dTDP-4-oxo-6-deoxy-D-glucose + H2O (R06513, EC 4.2.1.46). Catalysed by dTDP-glucose 4,6-dehydratase: rfbB (MGAS15252_0765).
3. dTDP-4-oxo-6-deoxy-D-glucose <=> dTDP-4-dehydro-beta-L-rhamnose (R06514, EC 5.1.3.13). Catalysed by dTDP-4-dehydrorhamnose 3,5-epimerase: rfbC (MGAS15252_0764).
4. dTDP-4-dehydro-beta-L-rhamnose => dTDP-L-rhamnose. dTDP-L-rhamnose + NADP+ <=> dTDP-4-dehydro-beta-L-rhamnose + NADPH + H+ (R02777, EC 1.1.1.133). Catalysed by dTDP-4-dehydrorhamnose reductase: rmlD (MGAS15252_0630).

Compounds on the reference map, across all species:
D-Glucose 1-phosphate; dTDP-4-dehydro-beta-L-rhamnose; dTDP-glucose; dTDP-6-deoxy-beta-L-talose; dTDP-L-rhamnose; dTDP-4-amino-4,6-dideoxy-D-glucose; dTDP-D-glucuronate; dTDP-3,4-dioxo-2,6-dideoxy-D-glucose; dTDP-D-fucose; dTDP-4-dimethylamino-4,6-dideoxy-5-C-methyl-D-allose; dTDP-4-oxo-5-C-methyl-L-rhamnose; dTDP-4-amino-4,6-dideoxy-5-C-methyl-D-allose; dTDP-4-oxo-6-deoxy-D-glucose; dTDP-3-oxo-6-deoxy-D-glucose; dTDP-3-oxo-4,6-dideoxy-D-glucose; dTDP-3-amino-3,4,6-trideoxy-D-glucose; dTDP-D-desosamine; dTDP-6-deoxy-D-allose; dTDP-3-methyl-4-oxo-2,6-dideoxy-L-allose; dTDP-L-mycarose; Maltol; dTDP-L-megosamine; dTDP-L-olivose; dTDP-L-oleandrose; dTDP-4-oxo-2,6-dideoxy-D-glucose; dTDP-3-amino-3,6-dideoxy-D-glucose; dTDP-4-oxo-6-deoxy-D-allose; dTDP-4-oxo-2,6-dideoxy-L-mannose; dTDP-4-oxo-2,6-dideoxy-D-allose; dTDP-D-mycaminose; dTDP-3-amino-2,3,6-trideoxy-4-keto-D-glucose; dTDP-5-dimethyl-L-lyxose; dTDP-3-oxo-2,6-dideoxy-D-glucose; dTDP-2,6-dideoxy-D-kanosamine; dTDP-D-angolosamine; dTDP-4-oxo-2,3,6-trideoxy-D-glucose; dTDP-4-amino-2,3,4,6-tetradeoxy-D-glucose; dTDP-D-forosamine; dTDP-3-methyl-4-oxo-2,6-dideoxy-D-glucose; dTDP-3-amino-3,6-dideoxy-alpha-D-galactopyranose; dTDP-3-dimethylamino-3,6-dideoxy-alpha-D-galactopyranose; dTDP-3-dehydro-6-deoxy-alpha-D-galactopyranose; dTDP-3-acetamido-3,6-dideoxy-alpha-D-galactopyranose; dTDP-alpha-D-fucofuranose; dTDP-3-O-methyl-4-oxo-2,6-dideoxy-L-mannose; dTDP-3-N,N-dimethylamino-2,3,6-trideoxy-4-keto-D-glucose; dTDP-3-N,N-dimethylamino-4-oxo-2,3,6-trideoxy-L-allose; dTDP-4-hydroxyamino-4,6-dideoxy-alpha-D-glucose; dTDP-4-deoxy-4-thio-alpha-D-digitoxose; dTDP-3-O-methyl-beta-L-rhamnose; dTDP-4-oxo-alpha-D-xylose; dTDP-4-oxo-2-deoxy-alpha-D-pentos-2-ene; dTDP-4-oxo-2-deoxy-beta-L-xylose; dTDP-4-amino-2,4-dideoxy-beta-L-xylose; dTDP-4-methylamino-2,4-dideoxy-beta-L-xylose; dTDP-4-ethylamino-3-O-methyl-2,4-dideoxy-L-threo-pentopyranose; dTDP-3-methyl-4-oxo-alpha-D-ribopyranose; dTDP-madurosamine

Modules complete in this genome:
- dTDP-L-Rha biosynthesis, Glc-1P => dTDP-L-Rha (M00793)

Related pathways:
- Amino sugar and nucleotide sugar metabolism; Streptomycin biosynthesis
